Arginine and proline metabolism - Salmonella enterica subsp. enterica serovar Heidelberg SL476
KEGG pathway seh00330
Organism: Salmonella enterica subsp. enterica serovar Heidelberg SL476 (Prokaryotes > Bacteria > Enterobacteria > Salmonella)
Derived from the reference map by orthology, which does not show that the pathway is active here.
Class: Metabolism > Amino acid metabolism

Arginine succinyltransferase pathway, arginine => glutamate (module M00879, complete in this genome)
Step 1: L-Arginine => N2-Succinyl-L-arginine. Succinyl-CoA + L-Arginine <=> CoA + N2-Succinyl-L-arginine (R00832, EC 2.3.1.109). Catalysed by arginine N-succinyltransferase: astA (SeHA_C1431).
Step 2: N2-Succinyl-L-arginine => N2-Succinyl-L-ornithine. N2-Succinyl-L-arginine + 2 H2O <=> N2-Succinyl-L-ornithine + CO2 + 2 Ammonia (R04189, EC 3.5.3.23). Catalysed by succinylarginine dihydrolase: astB (SeHA_C1433).
Step 3: N2-Succinyl-L-ornithine => N-Succinyl-L-glutamate 5-semialdehyde. N2-Succinyl-L-ornithine + 2-Oxoglutarate <=> N-Succinyl-L-glutamate 5-semialdehyde + L-Glutamate (R04217, EC 2.6.1.81). Catalysed by succinylornithine aminotransferase: astC (SeHA_C1430).
Step 4: N-Succinyl-L-glutamate 5-semialdehyde => N-Succinyl-L-glutamate. N-Succinyl-L-glutamate 5-semialdehyde + NAD+ + H2O <=> N-Succinyl-L-glutamate + NADH + H+ (R05049, EC 1.2.1.71). Catalysed by succinylglutamic semialdehyde dehydrogenase: astD (SeHA_C1432).
Step 5: N-Succinyl-L-glutamate => L-Glutamate. N-Succinyl-L-glutamate + H2O <=> L-Glutamate + Succinate (R00411, EC 3.5.1.96). Catalysed by succinylglutamate desuccinylase: astE (SeHA_C1434).

Polyamine biosynthesis, arginine => agmatine => putrescine => spermidine (module M00133, complete in this genome)
Step 1: L-Arginine => Agmatine. L-Arginine <=> Agmatine + CO2 (R00566, EC 4.1.1.19). Catalysed by arginine decarboxylase: adiA (SeHA_C4642); arginine decarboxylase: speA (SeHA_C3325).
Step 2: Agmatine => Putrescine. Agmatine + H2O <=> Putrescine + Urea (R01157, EC 3.5.3.11). Catalysed by agmatinase: speB (SeHA_C3316).
Step 3: New starting compound: S-Adenosyl-L-methionine => S-Adenosylmethioninamine. S-Adenosyl-L-methionine + H+ <=> S-Adenosylmethioninamine + CO2 (R00178, EC 4.1.1.50). Catalysed by S-adenosylmethionine decarboxylase: speD (SeHA_C0189).
Step 4: S-Adenosylmethioninamine + Putrescine => Spermidine. S-Adenosylmethioninamine + Putrescine <=> 5'-Methylthioadenosine + Spermidine (R01920, EC 2.5.1.16). Catalysed by spermidine synthase: speE (SeHA_C0190).

Proline biosynthesis, glutamate => proline (module M00015, complete in this genome)
Step 1: L-Glutamate => L-Glutamyl 5-phosphate. ATP + L-Glutamate <=> ADP + L-Glutamyl 5-phosphate (R00239, EC 2.7.2.11). Catalysed by glutamate 5-kinase: proB (SeHA_C0363).
Step 2: L-Glutamyl 5-phosphate => L-Glutamate 5-semialdehyde. L-Glutamate 5-semialdehyde + Orthophosphate + NADP+ <=> L-Glutamyl 5-phosphate + NADPH + H+ (R03313, EC 1.2.1.41). Catalysed by glutamate-5-semialdehyde dehydrogenase: proA (SeHA_C0364).
Step 3: L-Glutamate 5-semialdehyde <=> (S)-1-Pyrroline-5-carboxylate. L-Glutamate 5-semialdehyde <=> (S)-1-Pyrroline-5-carboxylate + H2O (R03314). Non-enzymatic.
Step 4: (S)-1-Pyrroline-5-carboxylate <=> L-Proline. L-Proline + NADP+ <=> (S)-1-Pyrroline-5-carboxylate + NADPH + H+ (R01251, EC 1.5.1.2). Catalysed by pyrroline-5-carboxylate reductase: proC (SeHA_C0483).

Proline degradation, proline => glutamate (module M00970, complete in this genome)
Step 1: L-Proline => (S)-1-Pyrroline-5-carboxylate. L-Proline + Quinone <=> (S)-1-Pyrroline-5-carboxylate + Hydroquinone (R01253, EC 1.5.5.2). Catalysed by RHH-type transcriptional regulator, proline utilization regulon repressor / proline dehydrogenase / delta 1-pyrroline-5-carboxylate dehydrogenase: SeHA_C1233.
Step 2: (S)-1-Pyrroline-5-carboxylate <=> L-Glutamate 5-semialdehyde. L-Glutamate 5-semialdehyde <=> (S)-1-Pyrroline-5-carboxylate + H2O (R03314). Non-enzymatic.
Step 3: L-Glutamate 5-semialdehyde => L-Glutamate. L-Glutamate 5-semialdehyde + NADP+ + H2O <=> L-Glutamate + NADPH + H+ (R13148, EC 1.2.1.88). Catalysed by RHH-type transcriptional regulator, proline utilization regulon repressor / proline dehydrogenase / delta 1-pyrroline-5-carboxylate dehydrogenase: SeHA_C1233.

Further reactions
gamma-L-Glutamylputrescine => gamma-Glutamyl-gamma-aminobutyraldehyde. gamma-L-Glutamylputrescine + H2O + Oxygen <=> gamma-Glutamyl-gamma-aminobutyraldehyde + Ammonia + Hydrogen peroxide (R07415, EC 1.4.3.-). Catalysed by gamma-glutamylputrescine oxidase: SeHA_C3371.
(S)-1-Pyrroline-5-carboxylate <=> L-Proline. L-Proline + NAD+ <=> (S)-1-Pyrroline-5-carboxylate + NADH + H+ (R01248, EC 1.5.1.2). Catalysed by pyrroline-5-carboxylate reductase: proC.
L-Ornithine => Putrescine. L-Ornithine <=> Putrescine + CO2 (R00670, EC 4.1.1.17). Catalysed by ornithine decarboxylase: SeHA_C0822, speC (SeHA_C3355).
4-Aminobutyraldehyde => 4-Aminobutanoate. 4-Aminobutyraldehyde + NAD+ + H2O <=> 4-Aminobutanoate + NADH + H+ (R02549, EC 1.2.1.19). Catalysed by aminobutyraldehyde dehydrogenase: ydcW (SeHA_C1777).
Putrescine => N-Acetylputrescine. Acetyl-CoA + Putrescine <=> CoA + N-Acetylputrescine (R01154, EC 2.3.1.57). Catalysed by diamine N-acetyltransferase: speG (SeHA_C1672).
Putrescine => 4-Aminobutyraldehyde. Putrescine + 2-Oxoglutarate <=> 4-Aminobutyraldehyde + L-Glutamate (R01155, EC 2.6.1.82). Catalysed by putrescine aminotransferase: ygjG (SeHA_C3513).
Creatinine => N-Methylhydantoin. Creatinine + H2O <=> N-Methylhydantoin + Ammonia (R02922, EC 3.5.4.21). Catalysed by cytosine/creatinine deaminase: SeHA_C3632.
L-Glutamate 5-semialdehyde => L-Glutamate. L-Glutamate 5-semialdehyde + NAD+ + H2O <=> L-Glutamate + NADH + H+ (R00245, EC 1.2.1.88). Catalysed by RHH-type transcriptional regulator, proline utilization regulon repressor / proline dehydrogenase / delta 1-pyrroline-5-carboxylate dehydrogenase: SeHA_C1233.
(S)-1-Pyrroline-5-carboxylate => L-Glutamate. (S)-1-Pyrroline-5-carboxylate + NAD+ + 2 H2O <=> L-Glutamate + NADH + H+ (R00707, EC 1.2.1.88). Catalysed by RHH-type transcriptional regulator, proline utilization regulon repressor / proline dehydrogenase / delta 1-pyrroline-5-carboxylate dehydrogenase: SeHA_C1233.
L-1-Pyrroline-3-hydroxy-5-carboxylate => Hydroxyproline. Hydroxyproline + NAD+ <=> L-1-Pyrroline-3-hydroxy-5-carboxylate + NADH + H+ (R03291, EC 1.5.1.2). Catalysed by pyrroline-5-carboxylate reductase: proC.
L-1-Pyrroline-3-hydroxy-5-carboxylate => Hydroxyproline. Hydroxyproline + NADP+ <=> L-1-Pyrroline-3-hydroxy-5-carboxylate + NADPH + H+ (R03293, EC 1.5.1.2). Catalysed by pyrroline-5-carboxylate reductase: proC.
L-4-Hydroxyglutamate semialdehyde => L-erythro-4-Hydroxyglutamate. L-erythro-4-Hydroxyglutamate + NADH + H+ <=> L-4-Hydroxyglutamate semialdehyde + NAD+ + H2O (R05051, EC 1.2.1.88). Catalysed by RHH-type transcriptional regulator, proline utilization regulon repressor / proline dehydrogenase / delta 1-pyrroline-5-carboxylate dehydrogenase: SeHA_C1233.
L-erythro-4-Hydroxyglutamate => (4R)-4-Hydroxy-2-oxoglutarate. L-erythro-4-Hydroxyglutamate + 2-Oxoglutarate <=> (4R)-4-Hydroxy-2-oxoglutarate + L-Glutamate (R05052, EC 2.6.1.1). Catalysed by aspartate aminotransferase: aspC (SeHA_C1096).
L-1-Pyrroline-3-hydroxy-5-carboxylate => L-erythro-4-Hydroxyglutamate. L-1-Pyrroline-3-hydroxy-5-carboxylate + NAD+ + 2 H2O <=> L-erythro-4-Hydroxyglutamate + NADH + H+ (R04444, EC 1.2.1.88). Catalysed by RHH-type transcriptional regulator, proline utilization regulon repressor / proline dehydrogenase / delta 1-pyrroline-5-carboxylate dehydrogenase: SeHA_C1233.
L-1-Pyrroline-3-hydroxy-5-carboxylate => L-erythro-4-Hydroxyglutamate. L-1-Pyrroline-3-hydroxy-5-carboxylate + NADP+ + 2 H2O <=> L-erythro-4-Hydroxyglutamate + NADPH + H+ (R04445, EC 1.2.1.88). Catalysed by RHH-type transcriptional regulator, proline utilization regulon repressor / proline dehydrogenase / delta 1-pyrroline-5-carboxylate dehydrogenase: SeHA_C1233.

Modules complete in this genome
Polyamine biosynthesis, arginine => agmatine => putrescine => spermidine (M00133)
Proline biosynthesis, glutamate => proline (M00015)
Arginine succinyltransferase pathway, arginine => glutamate (M00879)
Proline degradation, proline => glutamate (M00970)
